A KEGG organism pathway
Organism: Anaplasma phagocytophilum HZ2 (Prokaryotes > Bacteria > Alphaproteobacteria > Anaplasma)
The steps and any description are KEGG's general ones. This genome's genes are matched to them by orthology.

## Reaction sequence 1
(1) UDP => dUDP. dUDP + Thioredoxin disulfide + H2O <=> Thioredoxin + UDP (R02018, EC 1.17.4.1). Catalysed by ribonucleoside-diphosphate reductase alpha chain: YYU_01575; ribonucleoside-diphosphate reductase beta chain: YYU_02695.
(2) dUDP <=> dUTP. ATP + dUDP <=> ADP + dUTP (R02331, EC 2.7.4.6). Catalysed by nucleoside-diphosphate kinase: ndk (YYU_05620).
(3) dUTP => dUMP. dUTP + H2O <=> dUMP + Diphosphate (R02100, EC 3.6.1.23). Catalysed by dUTP diphosphatase: YYU_01825.
(4) dUMP => dTMP. 5,10-Methylenetetrahydrofolate + dUMP + NADPH + H+ <=> Tetrahydrofolate + dTMP + NADP+ (R06613, EC 2.1.1.148). Catalysed by thymidylate synthase (FAD): YYU_00800.
(5) dTMP => dTDP. ATP + dTMP <=> ADP + dTDP (R02094, EC 2.7.4.9). Catalysed by dTMP kinase: YYU_00460.
(6) dTDP <=> dTTP. ATP + dTDP <=> ADP + dTTP (R02093, EC 2.7.4.6). Catalysed by nucleoside-diphosphate kinase: ndk.

## Reaction sequence 2
(1) UMP <=> UDP. ATP + UMP <=> ADP + UDP (R00158, EC 2.7.4.22). Catalysed by uridylate kinase: pyrH (YYU_00565).
(2) UDP <=> UTP. ATP + UDP <=> ADP + UTP (R00156, EC 2.7.4.6). Catalysed by nucleoside-diphosphate kinase: ndk.
(3) UTP => CTP. ATP + UTP + Ammonia <=> ADP + Orthophosphate + CTP (R00571, EC 6.3.4.2). Catalysed by CTP synthase: pyrG (YYU_00180). Alternatively: ATP + UTP + L-Glutamine + H2O <=> ADP + Orthophosphate + CTP + L-Glutamate (R00573, EC 6.3.4.2). Catalysed by CTP synthase: pyrG.
(4) CTP <=> CDP. ATP + CDP <=> ADP + CTP (R00570, EC 2.7.4.6). Catalysed by nucleoside-diphosphate kinase: ndk.

## Reaction sequence 3
(1) ADP => dADP. dADP + Thioredoxin disulfide + H2O <=> Thioredoxin + ADP (R02017, EC 1.17.4.1). Catalysed by ribonucleoside-diphosphate reductase alpha chain: YYU_01575; ribonucleoside-diphosphate reductase beta chain: YYU_02695.
(2) dADP => dATP. ATP + dADP <=> ADP + dATP (R01137, EC 2.7.4.6). Catalysed by nucleoside-diphosphate kinase: ndk.
(3) New starting compound: GDP => dGDP. dGDP + Thioredoxin disulfide + H2O <=> GDP + Thioredoxin (R02019, EC 1.17.4.1). Catalysed by ribonucleoside-diphosphate reductase alpha chain: YYU_01575; ribonucleoside-diphosphate reductase beta chain: YYU_02695.
(4) dGDP => dGTP. ATP + dGDP <=> ADP + dGTP (R01857, EC 2.7.4.6). Catalysed by nucleoside-diphosphate kinase: ndk.
(5) New starting compound: CDP => dCDP. dCDP + Thioredoxin disulfide + H2O <=> Thioredoxin + CDP (R02024, EC 1.17.4.1). Catalysed by ribonucleoside-diphosphate reductase alpha chain: YYU_01575; ribonucleoside-diphosphate reductase beta chain: YYU_02695.
(6) dCDP <=> dCTP. ATP + dCDP <=> ADP + dCTP (R02326, EC 2.7.4.6). Catalysed by nucleoside-diphosphate kinase: ndk.
(7) New starting compound: UDP => dUDP. Reaction R02018 (YYU_01575, YYU_02695), as in step 1 of reaction sequence 1.
(8) dUDP <=> dUTP. Reaction R02331 (ndk), as in step 2 of reaction sequence 1.

## Reaction sequence 4
(1) L-Glutamine => Carbamoyl phosphate. 2 ATP + L-Glutamine + HCO3- + H2O <=> 2 ADP + Orthophosphate + L-Glutamate + Carbamoyl phosphate (R00575, EC 6.3.5.5). Catalysed by carbamoyl-phosphate synthase large subunit: YYU_01200; carbamoyl-phosphate synthase small subunit: YYU_01840.
(2) Carbamoyl phosphate => N-Carbamoyl-L-aspartate. Carbamoyl phosphate + L-Aspartate <=> Orthophosphate + N-Carbamoyl-L-aspartate (R01397, EC 2.1.3.2). Catalysed by aspartate carbamoyltransferase catalytic subunit: YYU_02455.
(3) N-Carbamoyl-L-aspartate <=> (S)-Dihydroorotate. (S)-Dihydroorotate + H2O <=> N-Carbamoyl-L-aspartate (R01993, EC 3.5.2.3). Catalysed by dihydroorotase: YYU_01180.
(4) (S)-Dihydroorotate <=> Orotate. (S)-Dihydroorotate + Quinone <=> Orotate + Hydroquinone (R01868, EC 1.3.5.2). Catalysed by dihydroorotate dehydrogenase: YYU_04645.
(5) Orotate + 5-Phospho-alpha-D-ribose 1-diphosphate <=> Orotidine 5'-phosphate. Orotidine 5'-phosphate + Diphosphate <=> Orotate + 5-Phospho-alpha-D-ribose 1-diphosphate (R01870, EC 2.4.2.10). Catalysed by orotate phosphoribosyltransferase: YYU_05415.
(6) Orotidine 5'-phosphate => UMP. Orotidine 5'-phosphate <=> UMP + CO2 (R00965, EC 4.1.1.23). Catalysed by orotidine-5'-phosphate decarboxylase: YYU_02545.

## Further reactions
  UMP => Uridine. UMP + H2O <=> Uridine + Orthophosphate (R00963, EC 3.1.3.5). Catalysed by 5'/3'-nucleotidase: YYU_02530.
  dUMP => dUDP. ATP + dUMP <=> ADP + dUDP (R02098, EC 2.7.4.9). Catalysed by dTMP kinase: YYU_00460.
  dUMP => Deoxyuridine. dUMP + H2O <=> Deoxyuridine + Orthophosphate (R02102, EC 3.1.3.5). Catalysed by 5'/3'-nucleotidase: YYU_02530.
  dTMP => Thymidine. dTMP + H2O <=> Thymidine + Orthophosphate (R01569, EC 3.1.3.5). Catalysed by 5'/3'-nucleotidase: YYU_02530.
  dTTP => dTMP. dTTP + H2O <=> dTMP + Diphosphate (R11323, EC 3.6.1.-). Catalysed by nucleoside triphosphate pyrophosphatase: YYU_01915.
  UTP => UMP. UTP + H2O <=> UMP + Diphosphate (R00662, EC 3.6.1.-). Catalysed by nucleoside triphosphate pyrophosphatase: YYU_01915.
  CTP => CMP. CTP + H2O <=> CMP + Diphosphate (R00515, EC 3.6.1.-). Catalysed by nucleoside triphosphate pyrophosphatase: YYU_01915.
  CMP => Cytidine. CMP + H2O <=> Cytidine + Orthophosphate (R00511, EC 3.1.3.5). Catalysed by 5'/3'-nucleotidase: YYU_02530.
  CMP <=> CDP. ATP + CMP <=> ADP + CDP (R00512, EC 2.7.4.25). Catalysed by CMP/dCMP kinase: YYU_01300.
  dCMP => Deoxycytidine. dCMP + H2O <=> Deoxycytidine + Orthophosphate (R01664, EC 3.1.3.5). Catalysed by 5'/3'-nucleotidase: YYU_02530.
  dCMP <=> dCDP. ATP + dCMP <=> ADP + dCDP (R01665, EC 2.7.4.25). Catalysed by CMP/dCMP kinase: YYU_01300.
  2'-Deoxy-5-hydroxymethylcytidine-5'-diphosphate => 2'-Deoxy-5-hydroxymethylcytidine-5'-triphosphate. 2'-Deoxy-5-hydroxymethylcytidine-5'-diphosphate + ATP <=> 2'-Deoxy-5-hydroxymethylcytidine-5'-triphosphate + ADP (R00139, EC 2.7.4.6). Catalysed by nucleoside-diphosphate kinase: ndk.
  dCTP => dUTP. dCTP + H2O <=> dUTP + Ammonia (R02325, EC 3.5.4.13). Catalysed by dCTP deaminase: YYU_00645.
  3'-UMP => Uridine. 3'-UMP + H2O <=> Uridine + Orthophosphate (R01877, EC 3.1.3.6). Catalysed by 5'/3'-nucleotidase: YYU_02530.
  3'-CMP => Cytidine. 3'-CMP + H2O <=> Cytidine + Orthophosphate (R02370, EC 3.1.3.6). Catalysed by 5'/3'-nucleotidase: YYU_02530.

The pathway described above: Pyrimidine metabolism - Anaplasma phagocytophilum HZ2
KEGG pathway apy00240
Class: Metabolism > Nucleotide metabolism

## Modules complete in this genome
  Pyrimidine ribonucleotide biosynthesis, UMP => UDP/UTP,CDP/CTP (M00052)
  Deoxyribonucleotide biosynthesis, ADP/GDP/CDP/UDP => dATP/dGTP/dCTP/dUTP (M00053)
  Pyrimidine deoxyribonucleotide biosynthesis, UDP => dTTP (M00938)
